One subsystem of target_model_Cluster15_nrps (kaist-sbml/gem), a genome-scale metabolic model of an organism or community that the file does not name: 194 reactions and 18 genes (part 2 of 2).

99. Triacylglycerol synthase (iso-C14:0)
   1,2-Diacyl-sn-glycerol (diisotetradecanoyl, iso-C14:0) + Isomyristoyl-ACP (iso-C14:0ACP) -> acyl carrier protein + Triacylglycerol (triisotetradecanoyl, iso-C14:0)  (cytoplasm)

100. acylphosphatase (iso-C14:0)
   Isotetradecanoyl-phosphate (iso-C14:0) + H2O -> Isotetradecanoate (iso-C14:0) + Phosphate + 2 H+  (cytoplasm)
   Genes: XNR_RS06110

101. acyl-(acyl carrier protein):phosphate acyltransferase (iso-C15:0)
   Phosphate + H+ + Isopentadecanoyl-ACP (iso-C15:0ACP) -> Isopentadecanoyl-phosphate (iso-C15:0) + acyl carrier protein  (cytoplasm)

102. acyl-phosphate:glycerol-3-phosphate acyltransferase (iso-C15:0)
   Isopentadecanoyl-phosphate (iso-C15:0) + Glycerol 3-phosphate -> 1-isopentadecanoyl-sn-glycerol 3-phosphate + Phosphate + H+  (cytoplasm)

103. 1-pentadecanoyl-sn-glycerol 3-phosphate O-acyltransferase (iso-C15:0)
   Isopentadecanoyl-ACP (iso-C15:0ACP) + 1-isopentadecanoyl-sn-glycerol 3-phosphate -> acyl carrier protein + 1,2-diisopentadecanoyl-sn-glycerol 3-phosphate  (cytoplasm)
   Genes: SCO0920 or XNR_RS00425 or XNR_RS23565 or XNR_RS26180 or XNR_RS27655 or XNR_RS23565 or XNR_RS26180 or XNR_RS27655

104. CDP-diacylglycerol synthetase (iso-C15:0)
   H+ + CTP + 1,2-diisopentadecanoyl-sn-glycerol 3-phosphate -> CDP-1,2-diisopentadecanoylglycerol + Diphosphate  (cytoplasm)
   Genes: XNR_RS05940

105. cardiolipin synthase II (iso-C15:0)
   Phosphatidylglycerol (diisopentadecanoyl, iso-C15:0) + CDP-1,2-diisopentadecanoylglycerol -> H+ + CMP + cardiolipin (isotetrapentadecanoyl, iso-C15:0)  (cytoplasm)
   Genes: XNR_RS27050

106. Phosphatidylglycerol synthase (iso-C15:0)
   Glycerol 3-phosphate + CDP-1,2-diisopentadecanoylglycerol -> H+ + CMP + Phosphatidylglycerophosphate (diisopentadecanoyl, iso-C15:0)  (cytoplasm)
   Genes: XNR_RS05505

107. Phosphatidylinositol synthase (iso-C15:0)
   myo-Inositol + CDP-1,2-diisopentadecanoylglycerol -> phosphatidylinositol (diisopentadecanoyl, iso-C15:0) + CMP + H+  (cytoplasm)
   Genes: XNR_RS26400

108. Phosphatidylserine syntase (iso-C15:0)
   CDP-1,2-diisopentadecanoylglycerol + L-Serine -> CMP + H+ + phosphatidylserine (diisopentadecanoyl, iso-C15:0)  (cytoplasm)
   Genes: XNR_RS17560 or XNR_RS02275

109. Phosphatidylserine decarboxylase (iso-C15:0)
   H+ + phosphatidylserine (diisopentadecanoyl, iso-C15:0) -> phosphatidylethanolamine (diisopentadecanoyl, iso-C15:0) + CO2  (cytoplasm)
   Genes: XNR_RS02270

110. Phosphatidate phosphatase (iso-C15:0)
   1,2-diisopentadecanoyl-sn-glycerol 3-phosphate + H2O -> 1,2-Diacyl-sn-glycerol (diisopentadecanoyl, iso-C15:0) + Phosphate  (cytoplasm)

111. Triacylglycerol synthase (iso-C15:0)
   Isopentadecanoyl-ACP (iso-C15:0ACP) + 1,2-Diacyl-sn-glycerol (diisopentadecanoyl, iso-C15:0) -> Triacylglycerol (triisopentadecanoyl, iso-C15:0) + acyl carrier protein  (cytoplasm)

112. acylphosphatase (iso-C15:0)
   Isopentadecanoyl-phosphate (iso-C15:0) + H2O -> Isopentadecanoate (iso-C15:0) + Phosphate + 2 H+  (cytoplasm)
   Genes: XNR_RS06110

113. acyl-(acyl carrier protein):phosphate acyltransferase (iso-C16:0)
   Isopalmitoyl-ACP (iso-C16:0ACP) + Phosphate + H+ -> acyl carrier protein + Isohexadecanoyl-phosphate (n-C16:0)  (cytoplasm)

114. acyl-phosphate:glycerol-3-phosphate acyltransferase (iso-C16:0)
   Isohexadecanoyl-phosphate (n-C16:0) + Glycerol 3-phosphate -> 1-isohexadecanoyl-sn-glycerol 3-phosphate + Phosphate + H+  (cytoplasm)

115. 1-hexadecanoyl-sn-glycerol 3-phosphate O-acyltransferase (iso-C16:0)
   1-isohexadecanoyl-sn-glycerol 3-phosphate + Isopalmitoyl-ACP (iso-C16:0ACP) -> 1,2-diisohexadecanoyl-sn-glycerol 3-phosphate + acyl carrier protein  (cytoplasm)
   Genes: SCO0920 or XNR_RS00425 or XNR_RS23565 or XNR_RS26180 or XNR_RS27655 or XNR_RS23565 or XNR_RS26180 or XNR_RS27655

116. CDP-diacylglycerol synthetase (iso-C16:0)
   CTP + H+ + 1,2-diisohexadecanoyl-sn-glycerol 3-phosphate -> Diphosphate + CDP-1,2-diisohexadecanoylglycerol  (cytoplasm)
   Genes: XNR_RS05940

117. cardiolipin synthase II (iso-C16:0)
   CDP-1,2-diisohexadecanoylglycerol + Phosphatidylglycerol (diisohexadecanoyl, iso-C16:0) -> cardiolipin (isotetrahexadecanoyl, iso-C16:0) + H+ + CMP  (cytoplasm)
   Genes: XNR_RS27050

118. Phosphatidylglycerol synthase (iso-C16:0)
   CDP-1,2-diisohexadecanoylglycerol + Glycerol 3-phosphate -> CMP + H+ + Phosphatidylglycerophosphate (diisohexadecanoyl, iso-C16:0)  (cytoplasm)
   Genes: XNR_RS05505

119. Phosphatidylinositol synthase (iso-C16:0)
   myo-Inositol + CDP-1,2-diisohexadecanoylglycerol -> CMP + H+ + phosphatidylinositol (diisohexadecanoyl, iso-C16:0)  (cytoplasm)
   Genes: XNR_RS26400

120. Phosphatidylserine syntase (iso-C16:0)
   L-Serine + CDP-1,2-diisohexadecanoylglycerol -> CMP + phosphatidylserine (diisohexadecanoyl, iso-C16:0) + H+  (cytoplasm)
   Genes: XNR_RS17560 or XNR_RS02275

121. Phosphatidylserine decarboxylase (iso-C16:0)
   phosphatidylserine (diisohexadecanoyl, iso-C16:0) + H+ -> phosphatidylethanolamine (diisohexadecanoyl, iso-C16:0) + CO2  (cytoplasm)
   Genes: XNR_RS02270

122. Phosphatidate phosphatase (iso-C16:0)
   1,2-diisohexadecanoyl-sn-glycerol 3-phosphate + H2O -> 1,2-Diacyl-sn-glycerol (diisohexadecanoyl, iso-C16:0) + Phosphate  (cytoplasm)

123. Triacylglycerol synthase (iso-C16:0)
   1,2-Diacyl-sn-glycerol (diisohexadecanoyl, iso-C16:0) + Isopalmitoyl-ACP (iso-C16:0ACP) -> acyl carrier protein + Triacylglycerol (triisohexadecanoyl, iso-C16:0)  (cytoplasm)

124. acylphosphatase (iso-C16:0)
   H2O + Isohexadecanoyl-phosphate (n-C16:0) -> 2 H+ + Isohexadecanoate (n-C16:0) + Phosphate  (cytoplasm)
   Genes: XNR_RS06110

125. acyl-(acyl carrier protein):phosphate acyltransferase (iso-C17:0)
   Isoheptadecanoyl-ACP (iso-C17:0ACP) + H+ + Phosphate -> Isoheptadecanoyl-phosphate (iso-C17:0) + acyl carrier protein  (cytoplasm)

126. acyl-phosphate:glycerol-3-phosphate acyltransferase (iso-C17:0)
   Isoheptadecanoyl-phosphate (iso-C17:0) + Glycerol 3-phosphate -> 1-isoheptadecanoyl-sn-glycerol 3-phosphate + Phosphate + H+  (cytoplasm)

127. 1-heptadecanoyl-sn-glycerol 3-phosphate O-acyltransferase (iso-C17:0)
   1-isoheptadecanoyl-sn-glycerol 3-phosphate + Isoheptadecanoyl-ACP (iso-C17:0ACP) -> 1,2-diisoheptadecanoyl-sn-glycerol 3-phosphate + acyl carrier protein  (cytoplasm)
   Genes: SCO0920 or XNR_RS00425 or XNR_RS23565 or XNR_RS26180 or XNR_RS27655 or XNR_RS23565 or XNR_RS26180 or XNR_RS27655

128. CDP-diacylglycerol synthetase (iso-C17:0)
   1,2-diisoheptadecanoyl-sn-glycerol 3-phosphate + CTP + H+ -> CDP-1,2-diisoheptadecanoylglycerol + Diphosphate  (cytoplasm)
   Genes: XNR_RS05940

129. cardiolipin synthase II (iso-C17:0)
   CDP-1,2-diisoheptadecanoylglycerol + Phosphatidylglycerol (diisoheptadecanoyl, iso-C17:0) -> cardiolipin (isotetraheptadecanoyl, iso-C17:0) + CMP + H+  (cytoplasm)
   Genes: XNR_RS27050

130. Phosphatidylglycerol synthase (iso-C17:0)
   CDP-1,2-diisoheptadecanoylglycerol + Glycerol 3-phosphate -> H+ + CMP + Phosphatidylglycerophosphate (diisoheptadecanoyl, iso-C17:0)  (cytoplasm)
   Genes: XNR_RS05505

131. Phosphatidylinositol synthase (iso-C17:0)
   myo-Inositol + CDP-1,2-diisoheptadecanoylglycerol -> phosphatidylinositol (diisoheptadecanoyl, iso-C17:0) + CMP + H+  (cytoplasm)
   Genes: XNR_RS26400

132. Phosphatidylserine syntase (iso-C17:0)
   CDP-1,2-diisoheptadecanoylglycerol + L-Serine -> phosphatidylserine (diisoheptadecanoyl, iso-C17:0) + CMP + H+  (cytoplasm)
   Genes: XNR_RS17560 or XNR_RS02275

133. Phosphatidylserine decarboxylase (iso-C17:0)
   phosphatidylserine (diisoheptadecanoyl, iso-C17:0) + H+ -> CO2 + phosphatidylethanolamine (diisoheptadecanoyl, iso-C17:0)  (cytoplasm)
   Genes: XNR_RS02270

134. Phosphatidate phosphatase (iso-C17:0)
   1,2-diisoheptadecanoyl-sn-glycerol 3-phosphate + H2O -> Phosphate + 1,2-Diacyl-sn-glycerol (diisoheptadecanoyl, iso-C17:0)  (cytoplasm)

135. Triacylglycerol synthase (iso-C17:0)
   Isoheptadecanoyl-ACP (iso-C17:0ACP) + 1,2-Diacyl-sn-glycerol (diisoheptadecanoyl, iso-C17:0) -> acyl carrier protein + Triacylglycerol (triisoheptadecanoyl, iso-C17:0)  (cytoplasm)

136. acylphosphatase (iso-C17:0)
   H2O + Isoheptadecanoyl-phosphate (iso-C17:0) -> 2 H+ + Isoheptadecanoate (iso-C17:0) + Phosphate  (cytoplasm)
   Genes: XNR_RS06110

137. 1-tetradecanoyl-sn-glycerol 3-phosphate O-acyltransferase (n-C12:0), EC 2.3.1.51
   1-dodecanoyl-sn-glycerol 3-phosphate + Dodecanoyl-ACP (n-C12:0ACP) -> acyl carrier protein + 1,2-didodecanoyl-sn-glycerol 3-phosphate  (cytoplasm)
   Genes: SCO0920 or XNR_RS00425 or XNR_RS23565 or XNR_RS26180 or XNR_RS27655 or XNR_RS23565 or XNR_RS26180 or XNR_RS27655

138. CDP-diacylglycerol synthetase (n-C12:0), EC 2.7.7.41
   CTP + 1,2-didodecanoyl-sn-glycerol 3-phosphate + H+ -> Diphosphate + CDP-1,2-didodecanoylglycerol  (cytoplasm)
   Genes: XNR_RS05940

139. cardiolipin synthase II (n-C12:0)
   Phosphatidylglycerol (didodecanoyl, n-C12:0) + CDP-1,2-didodecanoylglycerol -> CMP + H+ + cardiolipin (tetradodecanoyl, n-C12:0)  (cytoplasm)
   Genes: XNR_RS27050

140. Phosphatidylglycerol synthase (n-C12:0), EC 2.7.8.5
   CDP-1,2-didodecanoylglycerol + Glycerol 3-phosphate -> CMP + Phosphatidylglycerophosphate (didodecanoyl, n-C12:0) + H+  (cytoplasm)
   Genes: XNR_RS05505

141. Phosphatidylinositol synthase (n-C12:0)
   myo-Inositol + CDP-1,2-didodecanoylglycerol -> phosphatidylinositol (didodecanoyl, n-C12:0) + H+ + CMP  (cytoplasm)
   Genes: XNR_RS26400

142. Phosphatidylserine syntase (n-C12:0), EC 2.7.8.8
   L-Serine + CDP-1,2-didodecanoylglycerol -> phosphatidylserine (didodecanoyl, n-C12:0) + H+ + CMP  (cytoplasm)
   Genes: XNR_RS17560 or XNR_RS02275

143. Phosphatidylserine decarboxylase (n-C12:0), EC 4.1.1.65
   H+ + phosphatidylserine (didodecanoyl, n-C12:0) -> CO2 + phosphatidylethanolamine (didodecanoyl, n-C12:0)  (cytoplasm)
   Genes: XNR_RS02270

144. 1-tetradec-7-enoyl-sn-glycerol 3-phosphate O-acyltransferase (n-C14:1), EC 2.3.1.51
   cis-tetradec-7-enoyl-[acyl-carrier protein] (n-C14:1) + 1-tetradec-7-enoyl-sn-glycerol 3-phosphate -> acyl carrier protein + 1,2-ditetradec-7-enoyl-sn-glycerol 3-phosphate  (cytoplasm)
   Genes: SCO0920 or XNR_RS00425 or XNR_RS23565 or XNR_RS26180 or XNR_RS27655 or XNR_RS23565 or XNR_RS26180 or XNR_RS27655

145. CDP-diacylglycerol synthetase (n-C14:1), EC 2.7.7.41
   CTP + 1,2-ditetradec-7-enoyl-sn-glycerol 3-phosphate + H+ -> Diphosphate + CDP-1,2-ditetradec-7-enoylglycerol  (cytoplasm)
   Genes: XNR_RS05940

146. cardiolipin synthase II (n-C14:1)
   Phosphatidylglycerol (ditetradec-7-enoyl, n-C14:1) + CDP-1,2-ditetradec-7-enoylglycerol -> H+ + cardiolipin (tetratetradec-7-enoyl, n-C14:1) + CMP  (cytoplasm)
   Genes: XNR_RS27050

147. Phosphatidylglycerol synthase (n-C14:1)
   Glycerol 3-phosphate + CDP-1,2-ditetradec-7-enoylglycerol -> Phosphatidylglycerophosphate (ditetradec-7-enoyl, n-C14:1) + H+ + CMP  (cytoplasm)
   Genes: XNR_RS05505

148. Phosphatidylinositol synthase (n-C14:1)
   myo-Inositol + CDP-1,2-ditetradec-7-enoylglycerol -> phosphatidylinositol (ditetradec-7-enoyl, n-C14:1) + CMP + H+  (cytoplasm)
   Genes: XNR_RS26400

149. Phosphatidylserine syntase (n-C14:1)
   L-Serine + CDP-1,2-ditetradec-7-enoylglycerol -> CMP + H+ + phosphatidylserine (ditetradec-7-enoyl, n-C14:1)  (cytoplasm)
   Genes: XNR_RS17560 or XNR_RS02275

150. Phosphatidylserine decarboxylase (n-C14:1)
   phosphatidylserine (ditetradec-7-enoyl, n-C14:1) + H+ -> CO2 + phosphatidylethanolamine (ditetradec-7-enoyl, n-C14:1)  (cytoplasm)
   Genes: XNR_RS02270

151. 1-heptadecanoyl-sn-glycerol 3-phosphate O-acyltransferase (n-C17:0)
   Heptadecanoyl-ACP (n-C17:0ACP) + 1-heptadecanoyl-sn-glycerol 3-phosphate -> acyl carrier protein + 1,2-diheptadecanoyl-sn-glycerol 3-phosphate  (cytoplasm)
   Genes: SCO0920 or XNR_RS00425 or XNR_RS23565 or XNR_RS26180 or XNR_RS27655 or XNR_RS23565 or XNR_RS26180 or XNR_RS27655

152. CDP-diacylglycerol synthetase (n-C17:0)
   H+ + 1,2-diheptadecanoyl-sn-glycerol 3-phosphate + CTP -> Diphosphate + CDP-1,2-diheptadecanoylglycerol  (cytoplasm)
   Genes: XNR_RS05940

153. cardiolipin synthase II (n-C17:0)
   Phosphatidylglycerol (diheptadecanoyl, n-C17:0) + CDP-1,2-diheptadecanoylglycerol -> cardiolipin (tetraheptadecanoyl, n-C17:0) + CMP + H+  (cytoplasm)
   Genes: XNR_RS27050

154. Phosphatidylglycerol synthase (n-C17:0)
   CDP-1,2-diheptadecanoylglycerol + Glycerol 3-phosphate -> Phosphatidylglycerophosphate (diheptadecanoyl, n-C17:0) + CMP + H+  (cytoplasm)
   Genes: XNR_RS05505

155. Phosphatidylinositol synthase (n-C17:0)
   myo-Inositol + CDP-1,2-diheptadecanoylglycerol -> phosphatidylinositol (diheptadecanoyl, n-C17:0) + CMP + H+  (cytoplasm)
   Genes: XNR_RS26400

156. Phosphatidylserine syntase (n-C17:0)
   CDP-1,2-diheptadecanoylglycerol + L-Serine -> CMP + H+ + phosphatidylserine (diheptadecanoyl, n-C17:0)  (cytoplasm)
   Genes: XNR_RS17560 or XNR_RS02275

157. Phosphatidylserine decarboxylase (n-C17:0)
   phosphatidylserine (diheptadecanoyl, n-C17:0) + H+ -> phosphatidylethanolamine (diheptadecanoyl, n-C17:0) + CO2  (cytoplasm)
   Genes: XNR_RS02270

158. 1-octadecanoyl-sn-glycerol 3-phosphate O-acyltransferase (n-C18:0), EC 2.3.1.51
   1-octadecanoyl-sn-glycerol 3-phosphate + Octadecanoyl-ACP (n-C18:0ACP) -> acyl carrier protein + 1,2-dioctadecanoyl-sn-glycerol 3-phosphate  (cytoplasm)
   Genes: SCO0920 or XNR_RS00425 or XNR_RS23565 or XNR_RS26180 or XNR_RS27655 or XNR_RS23565 or XNR_RS26180 or XNR_RS27655

159. CDP-diacylglycerol synthetase (n-C18:0), EC 2.7.7.41
   CTP + H+ + 1,2-dioctadecanoyl-sn-glycerol 3-phosphate -> Diphosphate + CDP-1,2-dioctadecanoylglycerol  (cytoplasm)
   Genes: XNR_RS05940

160. cardiolipin synthase II (n-C18:0)
   CDP-1,2-dioctadecanoylglycerol + Phosphatidylglycerol (dioctadecanoyl, n-C18:0) -> cardiolipin (tetraoctadecanoyl, n-C18:0) + CMP + H+  (cytoplasm)
   Genes: XNR_RS27050

161. Phosphatidylglycerol synthase (n-C18:0), EC 2.7.8.5
   Glycerol 3-phosphate + CDP-1,2-dioctadecanoylglycerol -> CMP + Phosphatidylglycerophosphate (dioctadecanoyl, n-C18:0) + H+  (cytoplasm)
   Genes: XNR_RS05505

162. Phosphatidylinositol synthase (n-C18:0)
   myo-Inositol + CDP-1,2-dioctadecanoylglycerol -> phosphatidylinositol (dioctadecanoyl, n-C18:0) + CMP + H+  (cytoplasm)
   Genes: XNR_RS26400

163. Phosphatidylserine syntase (n-C18:0), EC 2.7.8.8
   L-Serine + CDP-1,2-dioctadecanoylglycerol -> phosphatidylserine (dioctadecanoyl, n-C18:0) + CMP + H+  (cytoplasm)
   Genes: XNR_RS17560 or XNR_RS02275

164. Phosphatidylserine decarboxylase (n-C18:0), EC 4.1.1.65
   H+ + phosphatidylserine (dioctadecanoyl, n-C18:0) -> phosphatidylethanolamine (dioctadecanoyl, n-C18:0) + CO2  (cytoplasm)
   Genes: XNR_RS02270

165. 1-octadec-7-enoyl-sn-glycerol 3-phosphate O-acyltransferase (n-C18:1), EC 2.3.1.51
   1-octadec-11-enoyl-sn-glycerol 3-phosphate + cis-octadec-11-enoyl-[acyl-carrier protein] (n-C18:1) -> 1,2-dioctadec-11-enoyl-sn-glycerol 3-phosphate + acyl carrier protein  (cytoplasm)
   Genes: SCO0920 or XNR_RS00425 or XNR_RS23565 or XNR_RS26180 or XNR_RS27655 or XNR_RS23565 or XNR_RS26180 or XNR_RS27655

166. CDP-diacylglycerol synthetase (n-C18:1), EC 2.7.7.41
   H+ + 1,2-dioctadec-11-enoyl-sn-glycerol 3-phosphate + CTP -> Diphosphate + CDP-1,2-dioctadec-11-enoylglycerol  (cytoplasm)
   Genes: XNR_RS05940

167. cardiolipin synthase II (n-C18:1)
   Phosphatidylglycerol (dioctadec-11-enoyl, n-C18:1) + CDP-1,2-dioctadec-11-enoylglycerol -> H+ + cardiolipin (tetraoctadec-11-enoyl, n-C18:1) + CMP  (cytoplasm)
   Genes: XNR_RS27050

168. Phosphatidylglycerol synthase (n-C18:1), EC 2.7.8.5
   Glycerol 3-phosphate + CDP-1,2-dioctadec-11-enoylglycerol -> Phosphatidylglycerophosphate (dioctadec-11-enoyl, n-C18:1) + CMP + H+  (cytoplasm)
   Genes: XNR_RS05505

169. Phosphatidylinositol synthase (n-C18:1)
   myo-Inositol + CDP-1,2-dioctadec-11-enoylglycerol -> CMP + H+ + phosphatidylinositol (dioctadec-11-enoyl, n-C18:1)  (cytoplasm)
   Genes: XNR_RS26400

170. Phosphatidylserine syntase (n-C18:1), EC 2.7.8.8
   L-Serine + CDP-1,2-dioctadec-11-enoylglycerol -> H+ + phosphatidylserine (dioctadec-11-enoyl, n-C18:1) + CMP  (cytoplasm)
   Genes: XNR_RS17560 or XNR_RS02275

171. Phosphatidylserine decarboxylase (n-C18:1), EC 4.1.1.65
   H+ + phosphatidylserine (dioctadec-11-enoyl, n-C18:1) -> CO2 + phosphatidylethanolamine (dioctadec-11-enoyl, n-C18:1)  (cytoplasm)
   Genes: XNR_RS02270

172. 1-octadecanoyl-sn-glycerol 3-phosphate O-acyltransferase (iso-C18:0)
   Isooctadecanoyl-ACP (iso-C18:0ACP) + 1-isooctadecanoyl-sn-glycerol 3-phosphate -> acyl carrier protein + 1,2-diisooctadecanoyl-sn-glycerol 3-phosphate  (cytoplasm)
   Genes: SCO0920 or XNR_RS00425 or XNR_RS23565 or XNR_RS26180 or XNR_RS27655 or XNR_RS23565 or XNR_RS26180 or XNR_RS27655

173. CDP-diacylglycerol synthetase (iso-C18:0)
   1,2-diisooctadecanoyl-sn-glycerol 3-phosphate + CTP + H+ -> Diphosphate + CDP-1,2-diisooctadecanoylglycerol  (cytoplasm)
   Genes: XNR_RS05940

174. cardiolipin synthase II (iso-C18:0)
   CDP-1,2-diisooctadecanoylglycerol + Phosphatidylglycerol (diisooctadecanoyl, iso-C18:0) -> CMP + H+ + cardiolipin (isotetraoctadecanoyl, iso-C18:0)  (cytoplasm)
   Genes: XNR_RS27050

175. Phosphatidylglycerol synthase (iso-C18:0)
   Glycerol 3-phosphate + CDP-1,2-diisooctadecanoylglycerol -> Phosphatidylglycerophosphate (diisooctadecanoyl, iso-C18:0) + CMP + H+  (cytoplasm)
   Genes: XNR_RS05505

176. Phosphatidylinositol synthase (iso-C18:0)
   CDP-1,2-diisooctadecanoylglycerol + myo-Inositol -> phosphatidylinositol (diisooctadecanoyl, iso-C18:0) + CMP + H+  (cytoplasm)
   Genes: XNR_RS26400

177. Phosphatidylserine syntase (iso-C18:0)
   CDP-1,2-diisooctadecanoylglycerol + L-Serine -> phosphatidylserine (diisooctadecanoyl, iso-C18:0) + H+ + CMP  (cytoplasm)
   Genes: XNR_RS17560 or XNR_RS02275

178. Phosphatidylserine decarboxylase (iso-C18:0)
   H+ + phosphatidylserine (diisooctadecanoyl, iso-C18:0) -> phosphatidylethanolamine (diisooctadecanoyl, iso-C18:0) + CO2  (cytoplasm)
   Genes: XNR_RS02270

179. acylphosphatase (C12:0)
   Dodecanoly-phosphate (n-C12:0) + H2O -> Phosphate + 2 H+ + Dodecanoate (n-C12:0)  (cytoplasm)
   Genes: XNR_RS06110

180. acylphosphatase (C14:1)
   Tetradecanoyl-phosphate (n-C14:1) + H2O -> 2 H+ + Phosphate + tetradecenoate (n-C14:1)  (cytoplasm)
   Genes: XNR_RS06110

181. acylphosphatase (C17:0)
   heptadecanoyl-phosphate (n-C17:0) + H2O -> Phosphate + 2 H+ + heptadecanoate (n-C17:0)  (cytoplasm)
   Genes: XNR_RS06110

182. acylphosphatase (C18:0)
   H2O + Octadecanoyl-phosphate (n-C18:0) -> octadecanoate (n-C18:0) + Phosphate + 2 H+  (cytoplasm)
   Genes: XNR_RS06110

183. acylphosphatase (C18:1)
   H2O + Octadecanoyl-phosphate (n-C18:1) -> octadecenoate (n-C18:1) + Phosphate + 2 H+  (cytoplasm)
   Genes: XNR_RS06110

184. acylphosphatase (iso-C18:0)
   H2O + Isooctadecanoyl-phosphate (n-C18:0) -> Phosphate + Isooctadecanoate (n-C18:0) + 2 H+  (cytoplasm)
   Genes: XNR_RS06110

185. Glycerophosphodiester phosphodiesterase (Glycerophosphocholine), EC 3.1.4.2, 3.1.4.46
   sn-Glycero-3-phosphocholine + H2O -> Choline + H+ + Glycerol 3-phosphate  (cytoplasm)
   Genes: XNR_RS00445 or XNR_RS14425

186. Glycerophosphodiester phosphodiesterase (Glycerophosphocholine)
   sn-Glycero-3-phosphocholine + H2O -> Choline + H+ + Glycerol 3-phosphate  (extracellular)
   Genes: XNR_RS26185 or XNR_RS24285

187. Glycerophosphodiester phosphodiesterase (Glycerophosphoethanolamine), EC 3.1.4.2, 3.1.4.46
   sn-Glycero-3-phosphoethanolamine + H2O -> Glycerol 3-phosphate + H+ + Ethanolamine  (cytoplasm)
   Genes: XNR_RS00445 or XNR_RS14425

188. Glycerophosphodiester phosphodiesterase (Glycerophosphoethanolamine)
   H2O + sn-Glycero-3-phosphoethanolamine -> Ethanolamine + Glycerol 3-phosphate + H+  (extracellular)
   Genes: XNR_RS26185 or XNR_RS24285

189. Glycerophosphodiester phosphodiesterase (Glycerophosphoserine), EC 3.1.4.46
   Glycerophosphoserine + H2O -> Glycerol 3-phosphate + L-Serine + H+  (cytoplasm)
   Genes: XNR_RS00445 or XNR_RS14425

190. Glycerophosphodiester phosphodiesterase (Glycerophosphoserine)
   H2O + Glycerophosphoserine -> Glycerol 3-phosphate + L-Serine + H+  (extracellular)
   Genes: XNR_RS26185 or XNR_RS24285

191. Glycerophosphodiester phosphodiesterase (Glycerophosphoglycerol), EC 3.1.4.46
   Glycerophosphoglycerol + H2O -> Glycerol + Glycerol 3-phosphate + H+  (cytoplasm)
   Genes: XNR_RS00445 or XNR_RS14425

192. Glycerophosphodiester phosphodiesterase (Glycerophosphoglycerol)
   H2O + Glycerophosphoglycerol -> H+ + Glycerol + Glycerol 3-phosphate  (extracellular)
   Genes: XNR_RS26185 or XNR_RS24285

193. Glycerophosphodiester phosphodiesterase (Glycerophosphoinositol), EC 3.1.4.44
   sn-Glycero-3-phospho-1-inositol + H2O -> myo-Inositol + H+ + Glycerol 3-phosphate  (cytoplasm)
   Genes: XNR_RS00445 or XNR_RS14425

194. Glycerophosphodiester phosphodiesterase (Glycerophosphoinositol)
   H2O + sn-Glycero-3-phospho-1-inositol -> Glycerol 3-phosphate + H+ + myo-Inositol  (extracellular)
   Genes: XNR_RS26185 or XNR_RS24285

Subsystem: Glycerophospholipid Metabolism